V_parvula (behzadk/ParaGEM): Aromatic Compounds Degradation, B Ketoadipate pathway
Organism: an organism or community that the file does not name
6 reactions and 1 gene.
The model file names no subsystems; reactions are grouped by the subsystem or pathway that their identifiers have in BiGG, VMH, KEGG or MetaCyc, so a group may be only a fragment of its pathway.

1. Dehydroshikimate dehydratase (DHSKDH), EC 4.2.1.118
   3-Dehydroshikimate -> H2O + 3,4-Dihydroxybenzoate  (cytosol)

2. Protocatechuate 3 4 dioxygenase (PCADYOX), EC 1.13.11.3
   O2 + 3,4-Dihydroxybenzoate -> 2 H+ + Cis,cis-Butadiene-1,2,4-tricarboxylate  (cytosol)

3. MUCCY kt (MUCCY_kt), EC 5.5.1.2
   H+ + Cis,cis-Butadiene-1,2,4-tricarboxylate -> 4-Carboxymuconolactone  (cytosol)

4. 4CMLCL kt (4CMLCL_kt), EC 4.1.1.44
   H+ + 4-Carboxymuconolactone -> CO2 + 5-Oxo-4,5-dihydrofuran-2-acetate  (cytosol)
   Genes: ACZ25452_1

5. 3-oxoadipate enol-lactone hydrolase (OXOAEL), EC 3.1.1.24
   H2O + 5-Oxo-4,5-dihydrofuran-2-acetate -> H+ + 3-Oxoadipate  (cytosol)

6. 3-oxoadipate CoA-transferase (3OADPCOAT), EC 2.8.3.6
   Succinyl-CoA + 3-Oxoadipate -> 3-Oxoadipyl-CoA + Succinate  (cytosol)